Galactose metabolism in Lactobacillus crispatus
Subsystem of Lactobacillus crispatus strain VMC3 (Tjmoutinho/Lactobacillus), a genome-scale metabolic model of Lactobacillus crispatus. It holds 13 reactions and 12 genes.
The model file names no subsystems; reactions are grouped by the subsystem or pathway that their identifiers have in BiGG, VMH, KEGG or MetaCyc, so a group may be only a fragment of its pathway.

1. UTP:D-Tagatose 6-phosphate 1-phosphotransferase (rxn02316_c), EC 2.7.1.11
   UTP + D-Tagatose 6-phosphate <-> UDP + H+ + D-Tagatose 1,6-biphosphate  (cytosol)
   Genes: 47770_._28_._peg_._2151 or 47770_._28_._peg_._2152

2. CTP:D-Tagatose 6-phosphate 1-phosphotransferase (rxn02315_c), EC 2.7.1.11
   CTP + D-Tagatose 6-phosphate <-> H+ + CDP + D-Tagatose 1,6-biphosphate  (cytosol)
   Genes: 47770_._28_._peg_._2151 or 47770_._28_._peg_._2152

3. ATP:D-tagatose-6-phosphate 1-phosphotransferase (rxn02314_c), EC 2.7.1.11, 2.7.1.144, 2.7.1.56
   ATP + D-Tagatose 6-phosphate <-> ADP + H+ + D-Tagatose 1,6-biphosphate  (cytosol)
   Genes: 47770_._28_._peg_._996 or 47770_._28_._peg_._755 or (47770_._28_._peg_._2151 or 47770_._28_._peg_._2152) or 47770_._28_._peg_._374

4. ITP:D-Tagatose 6-phosphate 1-phosphotransferase (rxn02317_c), EC 2.7.1.11
   ITP + D-Tagatose 6-phosphate <-> H+ + IDP + D-Tagatose 1,6-biphosphate  (cytosol)
   Genes: 47770_._28_._peg_._2151 or 47770_._28_._peg_._2152

5. UDPglucose 4-epimerase (rxn00214_c), EC 5.1.3.2
   UDP-glucose <-> UDP-galactose  (cytosol)
   Genes: 47770_._28_._peg_._380

6. UDP-D-galactopyranose furanomutase (rxn00358_c), EC 5.4.99.9
   UDP-galactose <-> UDP-D-galacto-1,4-furanose  (cytosol)
   Genes: 47770_._28_._peg_._6 or 47770_._28_._peg_._7

7. UTP:alpha-D-galactose-1-phosphate uridylyltransferase (rxn00355_c), EC 2.7.7.10
   UTP + D-Galactose 1-phosphate <-> PPi + UDP-galactose  (cytosol)
   Genes: 47770_._28_._peg_._1077 or 47770_._28_._peg_._373

8. a-galactosidase (stachyose) (rxn02596_c), EC 3.2.1.22
   H2O + Stachyose -> Galactose + Melitose  (cytosol)
   Genes: 47770_._28_._peg_._365

9. melibiose galactohydrolase (rxn00817_c), EC 3.2.1.22
   H2O + Melibiose <-> D-Glucose + Galactose  (cytosol)
   Genes: 47770_._28_._peg_._365

10. ATP:D-galactose 1-phosphotransferase (rxn00808_c), EC 2.7.1.6
   ATP + Galactose <-> ADP + H+ + D-Galactose 1-phosphate  (cytosol)
   Genes: 47770_._28_._peg_._374

11. Raffinose galactohydrolase (rxn00818_c), EC 3.2.1.22
   H2O + Melitose -> Sucrose + Galactose  (cytosol)
   Genes: 47770_._28_._peg_._365

12. sucrose glucohydrolase (rxn00575_c), EC 3.2.1.10, 3.2.1.20, 3.2.1.48
   H2O + Sucrose -> D-Glucose + D-Fructose  (cytosol)
   Genes: 47770_._28_._peg_._2061

13. rxn03838 (rxn03838_c), EC 3.2.1.22
   H2O + Manninotriose -> Galactose + Melibiose  (cytosol)
   Genes: 47770_._28_._peg_._365

Genes: 47770_._28_._peg_._2151, 47770_._28_._peg_._2152, 47770_._28_._peg_._996, 47770_._28_._peg_._755, 47770_._28_._peg_._374, 47770_._28_._peg_._380, 47770_._28_._peg_._2061, 47770_._28_._peg_._6, 47770_._28_._peg_._7, 47770_._28_._peg_._365, 47770_._28_._peg_._1077, 47770_._28_._peg_._373